Cardiolipin Biosynthesis CL(14:0/i-19:0/i-21:0/a-25:0) (SMP0278575)

Organism: Mus musculus
Category: Metabolite Pathway / Metabolic

Summary
Cardiolipin (CL) is an important component of the inner mitochondrial membrane where it constitutes about 20% of the total lipid composition. It is essential for the optimal function of numerous enzymes that are involved in mitochondrial energy metabolism (Wikipedia). Cardiolipin biosynthesis occurs mainly in the mitochondria, but there also exists an alternative synthesis route for CDP-diacylglycerol that takes place in the endoplasmic reticulum. This second route may supplement this pathway. All membrane-localized enzymes are coloured dark green in the image. First, dihydroxyacetone phosphate (or glycerone phosphate) from glycolysis is used by the cytosolic enzyme glycerol-3-phosphate dehydrogenase [NAD(+)] to synthesize sn-glycerol 3-phosphate. Second, the mitochondrial outer membrane enzyme glycerol-3-phosphate acyltransferase esterifies an acyl-group to the sn-1 position of sn-glycerol 3-phosphate to form 1-acyl-sn-glycerol 3-phosphate (lysophosphatidic acid or LPA). Third, the enzyme 1-acyl-sn-glycerol-3-phosphate acyltransferase converts LPA into phosphatidic acid (PA or 1,2-diacyl-sn-glycerol 3-phosphate) by esterifying an acyl-group to the sn-2 position of the glycerol backbone. PA is then transferred to the inner mitochondrial membrane to continue cardiolipin synthesis. Fourth, magnesium-dependent phosphatidate cytidylyltransferase catalyzes the conversion of PA into CDP-diacylglycerol. Fifth, CDP-diacylglycerol--glycerol-3-phosphate 3-phosphatidyltransferase synthesizes phosphatidylglycerophosphate (PGP). Sixth, phosphatidylglycerophosphatase and protein-tyrosine phosphatase dephosphorylates PGP to form phosphatidylglycerol (PG). Last, cardiolipin synthase catalyzes the synthesis of cardiolipin by transferring a phosphatidyl group from a second CDP-diacylglycerol to PG. It requires a divalent metal cation cofactor.

References
PMID 3027100, PMID 3755721, PMID 3015943, PMID 1721057, PMID 16682971, PMID 16141072